Glycolysis / Gluconeogenesis in Ehrlichia chaffeensis str. Saint Vincent
Subsystem of 1249655.3 (emmamglass/PATHGENN), a genome-scale metabolic model of Ehrlichia chaffeensis str. Saint Vincent. It holds 14 reactions and 14 genes.
The model file names no subsystems; reactions are grouped by the subsystem or pathway that their identifiers have in BiGG, VMH, KEGG or MetaCyc, so a group may be only a fragment of its pathway.
Gene identifiers with a prefix, such as ech:ECH_0509, appear to be sequence matches in KEGG and can belong to other species.

1. Enzyme N6-(Dihydrolipoyl)Lysine:Nad+ Oxidoreductase; Dihydrolipoyl Dehydrogenase (rxn31329_c), EC 1.8.1.4
   Dihydrolipoamide-E + NAD <=> Enzyme N6-(lipoyl)lysine + NADH + H+  (cytosol)
   Genes: ech:ECH_0509 or ech:ECH_0992

2. 3-PGK (rxn38257_c), EC 2.7.2.3
   3-Phosphoglycerate + ATP <=> 1,3-Bisphospho-D-glycerate + ADP  (cytosol)
   Genes: echa:ECHHL_1004

3. 3-phosphoglyceraldehyde dehydrogenase (rxn38113_c), EC 1.2.1.12, 1.2.1.59
   NAD + Phosphate + Glyceraldehyde3-phosphate <=> NADH + H+ + 1,3-Bisphospho-D-glycerate  (cytosol)
   Genes: echa:ECHHL_0021

4. DIHYDLIPACETRANS-RXN (rxn38077_c), EC 2.3.1.12
   Acetyl-CoA + Dihydrolipoamide <=> CoA + S-Acetyldihydrolipoamide  (cytosol)
   Genes: echa:ECHHL_0966

5. 2-(alpha-Hydroxyethyl)thiamine diphosphate:lipoamide (rxn34254_c), EC 1.2.4.1
   Lipoamide + 2-Hydroxyethyl-ThPP <=> TPP + S-Acetyldihydrolipoamide  (cytosol)
   Genes: ech:ECH_0220 or echa:ECHHL_0923

6. pyruvate dehydrogenase E1 component alpha subunit (rxn31361_c), EC 1.2.4.1, 2.2.1.6, 4.1.1.1
   Pyruvate + TPP + H+ => CO2 + 2-Hydroxyethyl-ThPP  (cytosol)
   Genes: ech:ECH_0220 or echa:ECHHL_0923

7. rxn00544 (rxn00544_c), EC 4.1.1.1
   TPP + Acetaldehyde => 2-Hydroxyethyl-ThPP  (cytosol)

8. Phosphoglucomutase (rxn33867_c), EC 5.4.2.2, 5.4.2.5
   Glucose-1-phosphate <=> D-glucose-6-phosphate  (cytosol)
   Genes: scou:SCORR_v1c07590

9. D-fructose 1,6-diphosphatase (rxn30665_c), EC 3.1.3.11
   1,6-di-O-phosphonato-beta-D-fructofuranose + H2O <=> 6-O-phosphonato-beta-D-fructofuranose + Phosphate  (cytosol)
   Genes: ech:ECH_0356

10. 2-Phospho-D-glycerate 2,3-phosphomutase (rxn35234_c), EC 5.4.2.1, 5.4.2.11, 5.4.2.12
   3-Phosphoglycerate <=> 2-Phospho-D-glycerate  (cytosol)
   Genes: echv:ECHSTV_0606

11. 14-3-2-protein (rxn37953_c), EC 4.2.1.11
   2-Phospho-D-glycerate <=> H2O + Phosphoenolpyruvate  (cytosol)
   Genes: ech:ECH_0544

12. ALCOHOL-DEHYDROG-RXN (rxn38034_c), EC 1.1.1.1, 1.1.1.71
   Ethanol + NAD <=> NADH + H+ + Acetaldehyde  (cytosol)
   Genes: myt:MYE_00095

13. 1,6-Diphosphofructose aldolase (rxn38097_c), EC 4.1.2.13
   1,6-di-O-phosphonato-beta-D-fructofuranose <=> Glycerone-phosphate + Glyceraldehyde3-phosphate  (cytosol)
   Genes: ech:ECH_0097

14. Triosephosphate Isomerase (rxn33035_c), EC 5.3.1.1
   Glyceraldehyde3-phosphate <=> Glycerone-phosphate  (cytosol)
   Genes: ech:ECH_0646

Genes: ech:ECH_0220, echa:ECHHL_0923, ech:ECH_0509, ech:ECH_0992, ech:ECH_0646, echa:ECHHL_1004, echa:ECHHL_0966, scou:SCORR_v1c07590, ech:ECH_0356, echv:ECHSTV_0606, echa:ECHHL_0021, ech:ECH_0544, myt:MYE_00095, ech:ECH_0097